putrescine degradation III in an organism or community that the file does not name
Subsystem of Mada106 (Talon-Jost/SynCom), a genome-scale metabolic model of an organism or community that the file does not name. It holds 41 reactions and 13 genes.

1. 2,5-dioxopentanoate:NADP+ 5-oxidoreductase, EC 1.2.1.26
   H2O + NADP + 2,5-Dioxopentanoate ⇌ 2 H+ + 2-Oxoglutarate + NADPH  (cytosol)
   Genes: gnl_DSMZ_unitig_0_quiver_consensus_1021411_1022826 or gnl_DSMZ_unitig_0_quiver_consensus_1032980_1034398 or gnl_DSMZ_unitig_0_quiver_consensus_1567961_1566486 or gnl_DSMZ_unitig_0_quiver_consensus_2459018_2457528 or gnl_DSMZ_unitig_0_quiver_consensus_2879809_2881311 or gnl_DSMZ_unitig_0_quiver_consensus_3071914_3070475 or gnl_DSMZ_unitig_0_quiver_consensus_3193510_3192083

2. Acetaldehyde:NAD+ oxidoreductase, EC 1.2.1.5
   H2O + NAD + Acetaldehyde → 2 H+ + NADH + Acetate  (cytosol)
   Genes: gnl_DSMZ_unitig_0_quiver_consensus_1021363_1022832 or gnl_DSMZ_unitig_0_quiver_consensus_1032980_1034398 or gnl_DSMZ_unitig_0_quiver_consensus_1567961_1566486 or gnl_DSMZ_unitig_0_quiver_consensus_2459042_2457567 or gnl_DSMZ_unitig_0_quiver_consensus_2879809_2881311 or gnl_DSMZ_unitig_0_quiver_consensus_3071914_3070475

3. 3-aminopropanal:NAD+ oxidoreductase, EC 1.2.1.19, 1.5.1.35
   2 H+ + NADH + beta-Alanine ⇌ H2O + NAD + 3-Aminopropanal  (cytosol)
   Genes: gnl_DSMZ_unitig_0_quiver_consensus_1021417_1022817 or gnl_DSMZ_unitig_0_quiver_consensus_1032980_1034398 or gnl_DSMZ_unitig_0_quiver_consensus_1567961_1566486 or gnl_DSMZ_unitig_0_quiver_consensus_2459042_2457567 or gnl_DSMZ_unitig_0_quiver_consensus_2879809_2881311 or gnl_DSMZ_unitig_0_quiver_consensus_3071914_3070475

4. D-Glyceraldehyde:NAD+ oxidoreductase, EC 1.2.1.3, 1.1.1.70
   H2O + NAD + D-Glyceraldehyde → 2 H+ + NADH + Glycerate  (cytosol)
   Genes: gnl_DSMZ_unitig_0_quiver_consensus_1021411_1022826 or gnl_DSMZ_unitig_0_quiver_consensus_1032980_1034398 or gnl_DSMZ_unitig_0_quiver_consensus_1567961_1566486 or gnl_DSMZ_unitig_0_quiver_consensus_2879809_2881311 or gnl_DSMZ_unitig_0_quiver_consensus_3071914_3070475

5. 4-Aminobutyraldehyde:NAD+ oxidoreductase, EC 1.2.1.3, 1.1.1.70
   H2O + NADP + 4-Aminobutanal → 2 H+ + NADPH + GABA  (cytosol)
   Genes: gnl_DSMZ_unitig_0_quiver_consensus_1021411_1022826 or gnl_DSMZ_unitig_0_quiver_consensus_1032980_1034398 or gnl_DSMZ_unitig_0_quiver_consensus_1567961_1566486 or gnl_DSMZ_unitig_0_quiver_consensus_2879809_2881311 or gnl_DSMZ_unitig_0_quiver_consensus_3071914_3070475

6. Tryptamine:oxygen oxidoreductase(deaminating)(flavin-containing), EC 1.4.3.4, 1.4.3.9
   H2O + O2 + Tryptamine → H2O2 + NH3 + Indoleacetaldehyde  (cytosol)
   Genes: gnl_DSMZ_unitig_0_quiver_consensus_1225161_1226444

7. Indole-3-acetaldehyde:NAD+ oxidoreductase, EC 1.2.1.3, 1.1.1.70
   H2O + NAD + Indoleacetaldehyde ⇌ 2 H+ + NADH + Indoleacetate  (cytosol)
   Genes: gnl_DSMZ_unitig_0_quiver_consensus_1021411_1022826 or gnl_DSMZ_unitig_0_quiver_consensus_1032980_1034398 or gnl_DSMZ_unitig_0_quiver_consensus_1567961_1566486 or gnl_DSMZ_unitig_0_quiver_consensus_2879809_2881311 or gnl_DSMZ_unitig_0_quiver_consensus_3071914_3070475

8. Tyramine:oxygen oxidoreductase(deaminating)(flavin-containing), EC 1.4.3.4, 1.4.3.9
   H2O + O2 + Tyramine → H2O2 + NH3 + 4-Hydroxyphenylacetaldehyde  (cytosol)
   Genes: gnl_DSMZ_unitig_0_quiver_consensus_1225161_1226444

9. Aminoacetone:oxygen oxidoreductase(deaminating)(flavin-containing), EC 1.4.3.4, 1.4.3.9
   H2O + O2 + Aminoacetone → H2O2 + NH3 + 2-Oxopropanal  (cytosol)
   Genes: gnl_DSMZ_unitig_0_quiver_consensus_1225161_1226444

10. 4-[(1R)-2-Amino-1-hydroxyethyl]-1,2-benzenediol:oxygen oxidoreductase(deaminating)(flavin-containing), EC 1.4.3.4, 1.4.3.9
   H2O + O2 + Arterenol → H2O2 + NH3 + 3,4-Dihydroxymandelaldehyde  (cytosol)
   Genes: gnl_DSMZ_unitig_0_quiver_consensus_1225161_1226444

11. 3,4-Dihydroxymandelaldehyde:NAD+ oxidoreductase, EC 1.2.1.5
   H2O + NAD + 3,4-Dihydroxymandelaldehyde ⇌ 2 H+ + NADH + Dihydroxymandelic acid  (cytosol)
   Genes: gnl_DSMZ_unitig_0_quiver_consensus_1021363_1022832 or gnl_DSMZ_unitig_0_quiver_consensus_1032980_1034398 or gnl_DSMZ_unitig_0_quiver_consensus_1567961_1566486 or gnl_DSMZ_unitig_0_quiver_consensus_2459042_2457567 or gnl_DSMZ_unitig_0_quiver_consensus_2879809_2881311 or gnl_DSMZ_unitig_0_quiver_consensus_3071914_3070475

12. 4-aminobutanal:NAD+ 1-oxidoreductase, EC 1.2.1.19, 1.5.1.35
   H2O + NAD + 4-Aminobutanal → 2 H+ + NADH + GABA  (cytosol)
   Genes: gnl_DSMZ_unitig_0_quiver_consensus_1021417_1022817 or gnl_DSMZ_unitig_0_quiver_consensus_1032980_1034398 or gnl_DSMZ_unitig_0_quiver_consensus_1567961_1566486 or gnl_DSMZ_unitig_0_quiver_consensus_2879809_2881311 or gnl_DSMZ_unitig_0_quiver_consensus_3071914_3070475

13. Phenethylamine:oxygen oxidoreductase (deaminating), EC 1.4.3.4, 1.4.3.9
   H2O + O2 + Phenethylamine → H2O2 + NH3 + alpha-Tolualdehyde  (cytosol)
   Genes: gnl_DSMZ_unitig_0_quiver_consensus_1225161_1226444

14. 5-Hydroxytryptamine:oxygen oxidoreductase(deaminating)(flavin-containing), EC 1.4.3.4, 1.4.3.9
   H2O + O2 + Serotonin → H2O2 + NH3 + 5-Hydroxyindoleacetaldehyde  (cytosol)
   Genes: gnl_DSMZ_unitig_0_quiver_consensus_1225161_1226444

15. 5-Hydroxyindoleacetaldehyde:NAD+ oxidoreductase, EC 1.2.1.3, 1.1.1.70
   H2O + NAD + 5-Hydroxyindoleacetaldehyde ⇌ 2 H+ + NADH + 5-Hydroxyindoleacetate  (cytosol)
   Genes: gnl_DSMZ_unitig_0_quiver_consensus_1021411_1022826 or gnl_DSMZ_unitig_0_quiver_consensus_1032980_1034398 or gnl_DSMZ_unitig_0_quiver_consensus_1567961_1566486 or gnl_DSMZ_unitig_0_quiver_consensus_2879809_2881311 or gnl_DSMZ_unitig_0_quiver_consensus_3071914_3070475

16. 4-[(1R)-1-Hydroxy-2-(methylamino)ethyl]-1,2-benzenediol:oxygen oxidoreductase(deaminating)(flavin-containing), EC 1.4.3.4, 1.4.3.9
   H2O + O2 + L-Adrenaline → H2O2 + Methanamine + 3,4-Dihydroxymandelaldehyde  (cytosol)
   Genes: gnl_DSMZ_unitig_0_quiver_consensus_1225161_1226444

17. 2-Propyn-1-al:NAD+ oxidoreductase, EC 1.2.1.3, 1.1.1.70
   H2O + NAD + 2-Propyn-1-al ⇌ 2 H+ + NADH + Propynoate  (cytosol)
   Genes: gnl_DSMZ_unitig_0_quiver_consensus_1021411_1022826 or gnl_DSMZ_unitig_0_quiver_consensus_1032980_1034398 or gnl_DSMZ_unitig_0_quiver_consensus_1567961_1566486 or gnl_DSMZ_unitig_0_quiver_consensus_2879809_2881311 or gnl_DSMZ_unitig_0_quiver_consensus_3071914_3070475

18. D-Glucuronolactone:NAD+ oxidoreductase, EC 1.2.1.3, 1.1.1.70
   2 H2O + NAD + Glucurone → 3 H+ + NADH + D-Glucarate  (cytosol)
   Genes: gnl_DSMZ_unitig_0_quiver_consensus_1021411_1022826 or gnl_DSMZ_unitig_0_quiver_consensus_1032980_1034398 or gnl_DSMZ_unitig_0_quiver_consensus_1567961_1566486 or gnl_DSMZ_unitig_0_quiver_consensus_2879809_2881311 or gnl_DSMZ_unitig_0_quiver_consensus_3071914_3070475

19. 4-Trimethylammoniobutanal:NAD+ 1-oxidoreductase, EC 1.2.1.47
   H2O + NAD + 4-Trimethylammoniobutanal ⇌ 2 H+ + NADH + gamma-butyrobetaine  (cytosol)
   Genes: gnl_DSMZ_unitig_0_quiver_consensus_1021411_1022826 or gnl_DSMZ_unitig_0_quiver_consensus_1032977_1034404 or gnl_DSMZ_unitig_0_quiver_consensus_1567967_1566525 or gnl_DSMZ_unitig_0_quiver_consensus_2459018_2457528 or gnl_DSMZ_unitig_0_quiver_consensus_2879809_2881311 or gnl_DSMZ_unitig_0_quiver_consensus_3071914_3070475 or gnl_DSMZ_unitig_0_quiver_consensus_3193510_3192083

20. (S)-Methylmalonate semialdehyde:NAD+ oxidoreductase, EC 1.2.1.3, 1.1.1.70
   H2O + NAD + 3-Oxo-2-methylpropanoate ⇌ 2 H+ + NADH + Methylmalonate  (cytosol)
   Genes: gnl_DSMZ_unitig_0_quiver_consensus_1021411_1022826 or gnl_DSMZ_unitig_0_quiver_consensus_1032980_1034398 or gnl_DSMZ_unitig_0_quiver_consensus_1567961_1566486 or gnl_DSMZ_unitig_0_quiver_consensus_2879809_2881311 or gnl_DSMZ_unitig_0_quiver_consensus_3071914_3070475

21. N-Acetylputrescine:oxygen oxidoreductase(deaminating)(flavin-containing), EC 1.4.3.4, 1.4.3.9
   H2O + O2 + N-Acetylputrescine → H2O2 + NH3 + N4-Acetylaminobutanal  (cytosol)
   Genes: gnl_DSMZ_unitig_0_quiver_consensus_1225161_1226444

22. N4-Acetylaminobutanal:NAD+ oxidoreductase, EC 1.2.1.3, 1.1.1.70
   H2O + NAD + N4-Acetylaminobutanal ⇌ 2 H+ + NADH + 4-Acetamidobutanoate  (cytosol)
   Genes: gnl_DSMZ_unitig_0_quiver_consensus_1021411_1022826 or gnl_DSMZ_unitig_0_quiver_consensus_1032980_1034398 or gnl_DSMZ_unitig_0_quiver_consensus_1567961_1566486 or gnl_DSMZ_unitig_0_quiver_consensus_2879809_2881311 or gnl_DSMZ_unitig_0_quiver_consensus_3071914_3070475

23. Imidazole acetaldehyde:NAD+ oxidoreductase, EC 1.2.1.3, 1.1.1.70
   H2O + NAD + Imidazole acetaldehyde ⇌ 2 H+ + NADH + 4-Imidazoleacetate  (cytosol)
   Genes: gnl_DSMZ_unitig_0_quiver_consensus_1021411_1022826 or gnl_DSMZ_unitig_0_quiver_consensus_1032980_1034398 or gnl_DSMZ_unitig_0_quiver_consensus_1567961_1566486 or gnl_DSMZ_unitig_0_quiver_consensus_2879809_2881311 or gnl_DSMZ_unitig_0_quiver_consensus_3071914_3070475

24. 4-(2-Aminoethyl)-1,2-benzenediol:oxygen oxidoreductase(deaminating)(flavin-containing), EC 1.4.3.4, 1.4.3.9
   H2O + O2 + Dopamine → H2O2 + NH3 + Protocatechuatealdehyde  (cytosol)
   Genes: gnl_DSMZ_unitig_0_quiver_consensus_1225161_1226444

25. 3,4-Dihydroxyphenylacetaldehyde:NAD+ oxidoreductase, EC 1.2.1.29
   H2O + NAD + Protocatechuatealdehyde ⇌ 2 H+ + NADH + Homoprotocatechuate  (cytosol)
   Genes: gnl_DSMZ_unitig_0_quiver_consensus_1021363_1022832 or gnl_DSMZ_unitig_0_quiver_consensus_1032980_1034398 or gnl_DSMZ_unitig_0_quiver_consensus_1567961_1566486 or gnl_DSMZ_unitig_0_quiver_consensus_2459042_2457567 or gnl_DSMZ_unitig_0_quiver_consensus_2879809_2881311 or gnl_DSMZ_unitig_0_quiver_consensus_3071914_3070475

26. 3alpha,7alpha-Dihydroxy-5beta-cholestan-26-al:NAD+ oxidoreductase, EC 1.2.1.3, 1.1.1.70
   H2O + NAD + 3alpha,7alpha-Dihydroxy-5beta-cholestan-26-al ⇌ 2 H+ + NADH + 3alpha,7alpha-Dihydroxy-5beta-cholestanate  (cytosol)
   Genes: gnl_DSMZ_unitig_0_quiver_consensus_1021411_1022826 or gnl_DSMZ_unitig_0_quiver_consensus_1032980_1034398 or gnl_DSMZ_unitig_0_quiver_consensus_1567961_1566486 or gnl_DSMZ_unitig_0_quiver_consensus_2879809_2881311 or gnl_DSMZ_unitig_0_quiver_consensus_3071914_3070475

27. N-Methylhistamine:oxygen oxidoreductase (deaminating) (copper-containing), EC 1.4.3.4, 1.4.3.9
   H2O + O2 + 3-Methylhistamine → H2O2 + NH3 + Methylimidazoleacetaldehyde  (cytosol)
   Genes: gnl_DSMZ_unitig_0_quiver_consensus_1225161_1226444

28. 3-Methoxytyramine:oxygen oxidoreductase (deaminating) (copper-containing), EC 1.4.3.4, 1.4.3.9
   H2O + O2 + 3-Methoxytyramine → H2O2 + NH3 + 3-Methoxy-4-hydroxyphenylacetaldehyde  (cytosol)
   Genes: gnl_DSMZ_unitig_0_quiver_consensus_1225161_1226444

29. L-Normetanephrine:oxygen oxidoreductase (deaminating) (copper-containing), EC 1.4.3.4, 1.4.3.9
   H2O + O2 + L-Normetanephrine → H2O2 + NH3 + 3-Methoxy-4-hydroxyphenylglycolaldehyde  (cytosol)
   Genes: gnl_DSMZ_unitig_0_quiver_consensus_1225161_1226444

30. 3-Methoxy-4-hydroxyphenylglycolaldehyde:NAD+ oxidoreductase, EC 1.2.1.5
   H2O + NAD + 3-Methoxy-4-hydroxyphenylglycolaldehyde ⇌ 2 H+ + NADH + Vanillylmandelic acid  (cytosol)
   Genes: gnl_DSMZ_unitig_0_quiver_consensus_1021363_1022832 or gnl_DSMZ_unitig_0_quiver_consensus_1032980_1034398 or gnl_DSMZ_unitig_0_quiver_consensus_1567961_1566486 or gnl_DSMZ_unitig_0_quiver_consensus_2459042_2457567 or gnl_DSMZ_unitig_0_quiver_consensus_2879809_2881311 or gnl_DSMZ_unitig_0_quiver_consensus_3071914_3070475

31. L-Metanephrine:oxygen oxidoreductase (deaminating) (flavin-containing), EC 1.4.3.4, 1.4.3.9
   H2O + O2 + L-Metanephrine → H2O2 + Methanamine + 3-Methoxy-4-hydroxyphenylglycolaldehyde  (cytosol)
   Genes: gnl_DSMZ_unitig_0_quiver_consensus_1225161_1226444

32. 3-Hydroxykynurenamine:oxygen oxidoreductase(deaminating)(flavin-containing), EC 1.4.3.4, 1.4.3.9
   O2 + 3-Hydroxykynurenamine → H2O2 + NH3 + Quinoline-4,8-diol  (cytosol)
   Genes: gnl_DSMZ_unitig_0_quiver_consensus_1225161_1226444

33. 5-Hydroxykynurenamine:oxygen oxidoreductase(deaminating)(flavin-containing), EC 1.4.3.4, 1.4.3.9
   O2 + 5-Hydroxykynurenamine → H2O2 + NH3 + Quinoline-4,6-diol  (cytosol)
   Genes: gnl_DSMZ_unitig_0_quiver_consensus_1225161_1226444

34. Chloroacetaldehyde:NAD+ oxidoreductase, EC 1.2.1.3, 1.1.1.70
   H2O + NAD + 2-Chloroethanal ⇌ 2 H+ + NADH + Chloroacetic acid  (cytosol)
   Genes: gnl_DSMZ_unitig_0_quiver_consensus_1021411_1022826 or gnl_DSMZ_unitig_0_quiver_consensus_1032980_1034398 or gnl_DSMZ_unitig_0_quiver_consensus_1567961_1566486 or gnl_DSMZ_unitig_0_quiver_consensus_2879809_2881311 or gnl_DSMZ_unitig_0_quiver_consensus_3071914_3070475

35. Aldehyde:NAD+ oxidoreductase, EC 1.2.1.3, 1.1.1.70
   H2O + NAD + Perillaldehyde ⇌ 2 H+ + NADH + Perillic acid  (cytosol)
   Genes: gnl_DSMZ_unitig_0_quiver_consensus_1021411_1022826 or gnl_DSMZ_unitig_0_quiver_consensus_1032980_1034398 or gnl_DSMZ_unitig_0_quiver_consensus_1567961_1566486 or gnl_DSMZ_unitig_0_quiver_consensus_2879809_2881311 or gnl_DSMZ_unitig_0_quiver_consensus_3071914_3070475

36. 1-octanal dehydrogenase (NAD+), EC 1.2.1.3, 1.1.1.70
   H2O + NAD + octanal ⇌ 2 H+ + NADH + octanoate  (cytosol)
   Genes: gnl_DSMZ_unitig_0_quiver_consensus_1021411_1022826 or gnl_DSMZ_unitig_0_quiver_consensus_1032980_1034398 or gnl_DSMZ_unitig_0_quiver_consensus_1567961_1566486 or gnl_DSMZ_unitig_0_quiver_consensus_2879809_2881311 or gnl_DSMZ_unitig_0_quiver_consensus_3071914_3070475

37. fatty aldehyde dehydrogenase, EC 1.2.1.3, 1.1.1.70
   H2O + NAD + 1-Octanal ⇌ 2 H+ + NADH + octanoate  (cytosol)
   Genes: gnl_DSMZ_unitig_0_quiver_consensus_1021411_1022826 or gnl_DSMZ_unitig_0_quiver_consensus_1032980_1034398 or gnl_DSMZ_unitig_0_quiver_consensus_1567961_1566486 or gnl_DSMZ_unitig_0_quiver_consensus_2879809_2881311 or gnl_DSMZ_unitig_0_quiver_consensus_3071914_3070475

38. didemethylcitalopram:oxygen oxidoreductase(deaminating)(flavin-containing), EC 1.4.3.4, 1.4.3.9
   H2O + O2 + Didemethylcitalopram → H2O2 + NH3 + Citalopram aldehyde  (cytosol)
   Genes: gnl_DSMZ_unitig_0_quiver_consensus_1225161_1226444

39. Citalopram:oxygen oxidoreductase(deaminating)(flavin-containing), EC 1.4.3.4, 1.4.3.9
   H2O + O2 + Citalopram → H2O2 + Citalopram aldehyde + (CH3)2NH  (cytosol)
   Genes: gnl_DSMZ_unitig_0_quiver_consensus_1225161_1226444

40. Demethylcitalopram:oxygen oxidoreductase(deaminating)(flavin-containing), EC 1.4.3.4, 1.4.3.9
   H2O + O2 + Demethylcitalopram → H2O2 + Methanamine + Citalopram aldehyde  (cytosol)
   Genes: gnl_DSMZ_unitig_0_quiver_consensus_1225161_1226444

41. 3-Butyn-1-al:NAD+ oxidoreductase, EC 1.2.1.3, 1.1.1.70
   H2O + NAD + 3-Butyn-1-al ⇌ 2 H+ + NADH + 3-Butynoate  (cytosol)
   Genes: gnl_DSMZ_unitig_0_quiver_consensus_1021411_1022826 or gnl_DSMZ_unitig_0_quiver_consensus_1032980_1034398 or gnl_DSMZ_unitig_0_quiver_consensus_1567961_1566486 or gnl_DSMZ_unitig_0_quiver_consensus_2879809_2881311 or gnl_DSMZ_unitig_0_quiver_consensus_3071914_3070475

Genes: gnl_DSMZ_unitig_0_quiver_consensus_1021411_1022826, gnl_DSMZ_unitig_0_quiver_consensus_1032980_1034398, gnl_DSMZ_unitig_0_quiver_consensus_1567961_1566486, gnl_DSMZ_unitig_0_quiver_consensus_2459018_2457528, gnl_DSMZ_unitig_0_quiver_consensus_2879809_2881311, gnl_DSMZ_unitig_0_quiver_consensus_3071914_3070475, gnl_DSMZ_unitig_0_quiver_consensus_3193510_3192083, gnl_DSMZ_unitig_0_quiver_consensus_1021363_1022832, gnl_DSMZ_unitig_0_quiver_consensus_2459042_2457567, gnl_DSMZ_unitig_0_quiver_consensus_1021417_1022817, gnl_DSMZ_unitig_0_quiver_consensus_1225161_1226444, gnl_DSMZ_unitig_0_quiver_consensus_1032977_1034404, gnl_DSMZ_unitig_0_quiver_consensus_1567967_1566525